AGORA2 Acinetobacter calcoaceticus NIPH 13: Vitamin B2 metabolism
Organism: Acinetobacter calcoaceticus NIPH 13
13 reactions and 19 genes.

reaction | equation | compartment | EC | gene rule | PMID
DB4PS: 3,4-Dihydroxy-2-butanone-4-phosphate synthase | D-ribulose 5-phosphate(2-) → 3,4-dihydroxy-2-butanone 4-phosphate + Formate + H+ | cytosol | 4.1.99.12 | 1217654.3."1602_6.peg or 1217654.3.716_6".peg | -
RBFSa: riboflavin synthase | 4-(1-D-Ribitylamino)-5-aminouracil + 3,4-dihydroxy-2-butanone 4-phosphate → 6,7-Dimethyl-8-(1-D-ribityl)lumazine + 2 H2O + phosphate | cytosol | 2.5.1.9 | 1217654.3.717_8.peg | -
RBFSb: riboflavin synthase | 2 6,7-Dimethyl-8-(1-D-ribityl)lumazine → 4-(1-D-Ribitylamino)-5-aminouracil + Riboflavin | cytosol | 2.5.1.9 | 1217654.3.1042_10.peg | -
RBFK: Riboflavin Kinase | ATP + Riboflavin → ADP + FMN + H+ | cytosol | 2.7.1.26 | 1217654.3.848_17_19.peg | -
FMNAT: FMN Adenylyltransferase | ATP + FMN + H+ → FAD + Diphosphate | cytosol | 2.7.7.2 | 1217654.3.848_17_19.peg | -
FMNRx: FMN reductase | FMN + H+ + NADH → Reduced FMN + NAD+ | cytosol | 1.5.1.29 | F997_RS03220 or msuE | -
DHPPDA2: diaminohydroxyphosphoribosylaminopryrimidine deaminase (25drapp) | 2,5-Diamino-6-(ribosylamino)-4-(3H)-pyrimidinone 5-phosphate + H2O + H+ → 5-Amino-6-(5-phosphoribosylamino)uracil + Ammonium | cytosol | 3.5.4.26 | 1217654.3.1040_2_5.peg | -
APRAUR: 5-amino-6-(5-phosphoribosylamino)uracil reductase | 5-Amino-6-(5-phosphoribosylamino)uracil + H+ + NADPH → 5-Amino-6-(5-phosphoribitylamino)uracil + NADP+ | cytosol | 1.1.1.193 | 1217654.3.1040_2_5.peg | -
PMDPHT: pyrimidine phosphatase | 5-Amino-6-(5-phosphoribitylamino)uracil + H2O → 4-(1-D-Ribitylamino)-5-aminouracil + phosphate | cytosol | 3.1.3.- | WP_004641546.1 | -
GTPCII: GTP cyclohydrolase II | GTP + 3 H2O → 2,5-Diamino-6-hydroxy-4-(5-phosphoribosylamino)-pyrimidine + Formate + 2 H+ + Diphosphate | cytosol | 3.5.4.25 | 1217654.3."1409.peg or 1217654.3.412.peg or 1217654.3.716_6".peg | -
DHPPDA: diaminohydroxyphosphoribosylaminopyrimidine deaminase | 2,5-Diamino-6-hydroxy-4-(5-phosphoribosylamino)-pyrimidine + H2O + H+ → 5-Amino-6-(5-phosphoribosylamino)uracil + Ammonium | cytosol | 3.5.4.26 | (F997_RS05305 and F997_RS05305) or (WP_004640264.1 or F997_RS04160) | -
GTPDPK: GTP diphosphokinase | ATP + GTP → AMP + Guanosine 3-diphosphate 5-triphosphate + H+ | cytosol | 2.7.6.5 | F997_RS07070 or F997_RS02480 or DY143_RS14310 | -
NTD5_a: 5-Nucleotidase (dTMP) | H2O + NMN → phosphate + N-Ribosylnicotinamide | cytosol | 3.1.3.35, 3.1.3.5, 3.1.3.89 | F997_RS01370 or F997_RS13370 | -